Cell wall biosynthesis in Streptococcus agalactiae STIR CD 22
Subsystem of AGORA2 Streptococcus agalactiae STIR CD 22, a genome-scale metabolic model of Streptococcus agalactiae STIR CD 22, version 2.01. It holds 61 reactions and 35 genes.

1. R07384
   CMP + 2 H+ + Plasmenylethanolamine <=> 1-Alkenyl-2-acylglycerol + CDP-ethanolamine(1-)  (cytosol)
   Genes: SAG0126_RS114330 or mraY

2. CDP-glycerol polyglycerophosphate glycerophosphotransferase
   N-Acetyl-beta-D-mannosaminyl-1,4-N-acetyl-D- glucosaminyldiphosphoundecaprenol + 45 CDPglycerol <=> 45 CMP + 45 H+ + Prenol-45n teichoic acid  (cytosol)

3. D-alanine-polyphosphoribitol ligase
   45 D-alanine + 45 ATP + Prenol-45n teichoic acid => 45 AMP + 45 H2O + 45 Diphosphate + Prenol-45n teichoic acid-alanine substituted  (cytosol)
   Genes: SAG0126_RS116820 and SAG0126_RS116810 and SAG0126_RS116825 and (dltC or SAG0126_RS116815)

4. Teichoic acid D-alanine substituted export
   Peptidoglycan polymer (n-1 subunits) + Prenol-45n teichoic acid-alanine substituted <=> glycerol teichoic acid (n=45), linked, D-ala substituted + Undecaprenyl phosphate  (cytosol)

5. UDP-N-acetylglucosamine:undecaprenylphosphate N-acetylglucosamine -1-phosphate transferase, EC 2.7.8.33
   UDP-N-acetyl-alpha-D-glucosamine(2-) + Undecaprenyl phosphate => UMP + Undecaprenyl diphospho N-acetyl-glucosamine  (cytosol)
   Genes: SAG0126_RS114710

6. Minor teichoic acid synthesis (n=30)
   H2O + 30 UDP-N-acetyl-D-galactosamine(2-) + 30 UDPglucose <=> minor teichoic acid (acetylgalactosamine glucose phosphate, n=30) + 30 UDP + 30 UMP  (cytosol)

7. phospho-N-acetylmuramoyl-pentapeptide-transferase (gamma-glutamate), EC 2.7.8.13
   UDP-N-acetylmuramoyl-L-alanyl-gamma-D-glutamyl-L-lysyl-D-alanyl-D-alanine + Undecaprenyl phosphate => Undecaprenyl-diphospho-N-acetylmuramoyl-L-alanyl-gamma-D-glutamyl-L-lysyl-D-alanyl-D-alanine + UMP  (cytosol)
   Genes: SAG0126_RS114330 or mraY

8. UDP-N-acetylglucosamine-N-acetylmuramyl-(pentapeptide)pyrophosphoryl-undecaprenol N-acetylglucosamine transferase, EC 2.4.1.227
   Undecaprenyl-diphospho-N-acetylmuramoyl-L-alanyl-gamma-D-glutamyl-L-lysyl-D-alanyl-D-alanine + UDP-N-acetyl-alpha-D-glucosamine(2-) => H+ + Undecaprenyl-diphospho-N-acetylmuramoyl-(N-acetylglucosamine)-L-alanyl-gamma-D-glutamyl-L-lysyl-D-alanyl-D-alanine + UDP  (cytosol)
   Genes: QOR44_RS02635 or SAG0126_RS116285

9. glutamine synthetase (uaaGgla), EC 6.3.1.2
   ATP + Ammonium + Undecaprenyl-diphospho-N-acetylmuramoyl-(N-acetylglucosamine)-L-alanyl-gamma-D-glutamyl-L-lysyl-D-alanyl-D-alanine => ADP + H+ + phosphate + Undecaprenyl-diphospho-N-acetylmuramoyl-(N-acetylglucosamine)-L-alanyl-D-isoglutaminyl-L-lysyl-D-alanyl-D-alanine  (cytosol)
   Genes: SAG0126_RS116690

10. phospho-N-acetylmuramoyl-pentapeptide-transferase (meso-2,6-diaminopimelate), EC 2.7.8.13
   Undecaprenyl phosphate + UDP-N-acetylmuramoyl-L-alanyl-D-glutamyl-meso-2,6-diaminopimeloyl-D-alanyl-D-alanine => Undecaprenyl-diphospho-N-acetylmuramoyl-L-alanyl-D-glutamyl-meso-2,6-diaminopimeloyl-D-alanyl-D-alanine + UMP  (cytosol)
   Genes: mraY or SAG0126_RS114330

11. UDP-N-acetylglucosamine-N-acetylmuramyl-(pentapeptide)pyrophosphoryl-undecaprenol N-acetylglucosamine transferase, EC 2.4.1.227
   UDP-N-acetyl-alpha-D-glucosamine(2-) + Undecaprenyl-diphospho-N-acetylmuramoyl-L-alanyl-D-glutamyl-meso-2,6-diaminopimeloyl-D-alanyl-D-alanine => H+ + Undecaprenyl-diphospho-N-acetylmuramoyl-(N-acetylglucosamine)-L-ala-D-glu-meso-2,6-diaminopimeloyl-D-ala-D-ala + UDP  (cytosol)
   Genes: SAG0126_RS116285 or QOR44_RS02635

12. glutamine synthetase (uaagmda), EC 6.3.1.2
   ATP + Ammonium + Undecaprenyl-diphospho-N-acetylmuramoyl-(N-acetylglucosamine)-L-ala-D-glu-meso-2,6-diaminopimeloyl-D-ala-D-ala => ADP + H+ + phosphate + Undecaprenyl-diphospho-N-acetylmuramoyl-(N-acetylglucosamine)-L-alanyl-D-glutaminyl-meso-2,6-diaminopimeloyl-D-alanyl-D-alanine  (cytosol)
   Genes: SAG0126_RS116690

13. Peptidoglycan subunit synthesis
   Peptidoglycan polymer (n-1 subunits) + H+ + Undecaprenyl-diphospho-N-acetylmuramoyl-(N-acetylglucosamine)-L-ala-D-glu-meso-2,6-diaminopimeloyl-D-ala-D-ala => Peptidoglycan polymer (n subunits) + CO2 + Undecaprenyl diphosphate  (cytosol)
   Genes: SAG0126_RS111665 or SAG0126_RS112910 or SAG0126_RS120750

14. undecaprenyl-diphosphatase, EC 3.6.1.27
   H2O + Undecaprenyl diphosphate => H+ + phosphate + Undecaprenyl phosphate  (cytosol)
   Genes: SAG0126_RS114720 or WP_000905325.1

15. Teichoic acid glucose substituted export
   Peptidoglycan polymer (n-1 subunits) + Prenol-45n teichoic acid-glucose substituted <=> glycerol teichoic acid (n=45), linked, glucose substituted + Undecaprenyl phosphate  (cytosol)

16. Teichoic acid unsubstituted export
   Peptidoglycan polymer (n-1 subunits) + Prenol-45n teichoic acid <=> glycerol teichoic acid (n=45), linked, unsubstituted + Undecaprenyl phosphate  (cytosol)

17. Polyglycerol-phosphate alpha-glucosyltransferase
   Prenol-45n teichoic acid + 45 UDPglucose <=> 45 H+ + Prenol-45n teichoic acid-glucose substituted + 45 UDP  (cytosol)

18. Ethanolamine ammonia-lyase, EC 4.3.1.7
   Ethanolamine => Acetaldehyde + Ammonium  (cytosol)
   Genes: SAG0126_RS117600 or WP_000572890.1

19. glucosamine-1-phosphate N-acetyltransferase, EC 2.3.1.157
   Acetyl-CoA + D-Glucosamine 1-phosphate => N-Acetyl-D-glucosamine 1-phosphate + CoA + H+  (cytosol)
   Genes: 1154850.3.1391_5_4.peg

20. glutamine synthetase (uaaAgld), EC 6.3.1.2
   ATP + Ammonium + Undecaprenyl-diphospho-N-acetylmuramoyl-(N-acetylglucosamine)-L-alanyl-D-glutamyl-L-lysyl-D-alanyl-D-alanine => ADP + H+ + phosphate + Undecaprenyl-diphospho-N-acetylmuramoyl-(N-acetylglucosamine)-L-alanyl-D-glutaminyl-L-lysyl-D-alanyl-D-alanine  (cytosol)
   Genes: SAG0126_RS116690

21. Hexadecanoyl(palmitoyl)-glycerol-3-phosphate O-acyltransferase
   Glycerol 3-phosphate + fa6coa,Iso-C16:0 CoA Isohexadecanoyl-CoA <=> 1-hexadecanoyl-sn-glycerol 3-phosphate + CoA  (cytosol)
   Genes: WP_001021317.1 or (SAG0126_RS117730 and SAG0126_RS114845)

22. isoheptadecanoyl-UDP-glucosyltransferase (monoglucosyl)
   1,2-Diisoheptadecanoyl-sn-glycerol + UDPglucose <=> H+ + Monoglucosyl-1,2 diisoheptadecanoylglycerol + UDP  (cytosol)

23. isoheptadecanoyl-UDP-glucosyltransferase (diglucosyl)
   Monoglucosyl-1,2 diisoheptadecanoylglycerol + UDPglucose <=> Diglucosyl-1,2 diisoheptadecanoylglycerol + H+ + UDP  (cytosol)

24. isoheptadecanoyl-lipoteichoic acid synthesis (n=24), linked, unsubstituted, EC 2.7.8.12
   24 CDPglycerol + Diglucosyl-1,2 diisoheptadecanoylglycerol <=> 24 CMP + 24 H+ + Isoheptadecanoyllipoteichoic acid (n=24), linked, unsubstituted  (cytosol)

25. Isoheptadecanoyl-lipoteichoic acid synthesis n=24 linked glucose substituted
   Isoheptadecanoyllipoteichoic acid (n=24), linked, unsubstituted + 24 UDPglucose <=> 24 H+ + Isoheptadecanoyllipoteichoic acid (n=24), linked, glucose substituted + 24 UDP  (cytosol)

26. Isoheptadecanoyl-lipoteichoic acid synthesis n=24 unlinked D-alanine substituted
   24 D-alanine + 24 ATP + Isoheptadecanoyllipoteichoic acid (n=24), linked, unsubstituted => 24 AMP + 24 H2O + Isoheptadecanoyllipoteichoic acid (n=24), linked, D-alanine substituted + 24 Diphosphate  (cytosol)
   Genes: SAG0126_RS116810

27. isoheptadecanoyl-lipoteichoic acid synthesis (n=24), linked, N-acetylglucosamine substituted, EC 2.7.8.-
   Isoheptadecanoyllipoteichoic acid (n=24), linked, unsubstituted + 24 UDP-N-acetyl-alpha-D-glucosamine(2-) <=> 24 H+ + Isoheptadecanoyllipoteichoic acid (n=24), linked, N-acetyl-D-glucosamine + 24 UDP  (cytosol)
   Genes: SAG0126_RS114710

28. phosphoglucosamine mutase, EC 5.4.2.10
   D-Glucosamine 1-phosphate <=> D-Glucosamine 6-phosphate  (cytosol)
   Genes: 1154850.3.668_3.peg

29. Stearoyl-glycerol-3-phosphate O-acyltransferase
   Glycerol 3-phosphate + Stearoyl-CoA (n-C18:0CoA) => 1-octadecanoyl-sn-glycerol 3-phosphate + CoA  (cytosol)
   Genes: WP_001021317.1 or (SAG0126_RS117730 and SAG0126_RS114845)

30. Stearoyl-UDP-glucosyltransferase monoglucosyl
   1,2-Diacyl-sn-glycerol (dioctadecanoyl, n-C18:0) + UDPglucose => H+ + Monoglucosyl-1,2 distearoylglycerol + UDP  (cytosol)

31. Stearoyl-UDP-glucosyltransferase diglucosyl
   Monoglucosyl-1,2 distearoylglycerol + UDPglucose => Diglucosyl-1,2 distearoylglycerol + H+ + UDP  (cytosol)

32. stearoyl-lipoteichoic acid synthesis (n=24), linked, unsubstituted, EC 2.7.8.12
   24 CDPglycerol + Diglucosyl-1,2 distearoylglycerol <=> 24 CMP + 24 H+ + Stearoyllipoteichoic acid (n=24), linked, unsubstituted  (cytosol)

33. Stearoyl-lipoteichoic acsd synthesis n=24 linked glucose substituted
   Stearoyllipoteichoic acid (n=24), linked, unsubstituted + 24 UDPglucose <=> 24 H+ + Stearoyllipoteichoic acid (n=24), linked, glucose substituted + 24 UDP  (cytosol)

34. Stearoyl-lipoteichoic acid synthesis n=24 unlinked D-alanine substituted
   24 D-alanine + 24 ATP + Stearoyllipoteichoic acid (n=24), linked, unsubstituted => 24 AMP + 24 H2O + 24 Diphosphate + Stearoyllipoteichoic acid (n=24), linked, D-alanine substituted  (cytosol)
   Genes: SAG0126_RS116810

35. stearoyl-lipoteichoic acid synthesis (n=24), linked, N-acetylglucosamine substituted, EC 2.7.8.-
   Stearoyllipoteichoic acid (n=24), linked, unsubstituted + 24 UDP-N-acetyl-alpha-D-glucosamine(2-) <=> 24 H+ + Stearoyllipoteichoic acid (n=24), linked, N-acetyl-D-glucosamine + 24 UDP  (cytosol)
   Genes: SAG0126_RS114710

36. Tetradecanoyl-CoA(myristoyl)-glycerol-3-phosphate O-acyltransferase
   Glycerol 3-phosphate + Tetradecanoyl-CoA (n-C14:0CoA) <=> 1-tetradecanoyl-sn-glycerol 3-phosphate + CoA  (cytosol)
   Genes: WP_001021317.1 or (SAG0126_RS114845 and SAG0126_RS117730)

37. DTDP-4-Dehydrorhamnose 3, 5-Epimerase, EC 5.1.3.13
   dTDP-4-dehydro-6-deoxy-alpha-D-glucose(2-) => dTDP-4-dehydro-6-deoxy-L-mannose(2-)  (cytosol)
   Genes: WP_000139154.1 or SAG0126_RS117985

38. anteisoheptadecanoyl-lipoteichoic acid synthesis (n=24), linked, unsubstituted, EC 2.7.8.12
   24 CDPglycerol + Diglucosyl-1,2 dianteisoheptadecanoylglycerol <=> Anteisoheptadecanoyllipoteichoic acid (n=24), linked, unsubstituted + 24 CMP + 24 H+  (cytosol)

39. Anteisoheptadecanoyl-lipoteichoic acid synthesis n=24 linked glucose substituted
   Anteisoheptadecanoyllipoteichoic acid (n=24), linked, unsubstituted + 24 UDPglucose <=> Anteisoheptadecanoyllipoteichoic acid (n=24), linked, glucose substituted + 24 H+ + 24 UDP  (cytosol)

40. Anteisoheptadecanoyl-lipoteichoic acid synthesis n=24 unlinked D-alanine substituted
   Anteisoheptadecanoyllipoteichoic acid (n=24), linked, unsubstituted + 24 D-alanine + 24 ATP => Anteisoheptadecanoyllipoteichoic acid (n=24), linked, D-alanine substituted + 24 AMP + 24 H2O + 24 Diphosphate  (cytosol)
   Genes: SAG0126_RS116810

41. anteisoheptadecanoyl-lipoteichoic acid synthesis (n=24), linked, N-acetylglucosamine substituted, EC 2.7.8.-
   Anteisoheptadecanoyllipoteichoic acid (n=24), linked, unsubstituted + 24 UDP-N-acetyl-alpha-D-glucosamine(2-) <=> Anteisoheptadecanoyllipoteichoic acid (n=24), linked, N-acetyl-D-glucosamine + 24 H+ + 24 UDP  (cytosol)
   Genes: SAG0126_RS114710

42. Myristoyl-lipoteichoic acid synthesis n=24 unlinked D-alanine substituted
   24 D-alanine + 24 ATP + Myristoyllipoteichoic acid (n=24), linked, unsubstituted => 24 AMP + 24 H2O + Myristoyllipoteichoic acid (n=24), linked, D-alanine substituted + 24 Diphosphate  (cytosol)
   Genes: SAG0126_RS116810

43. Palmitoyl-lipoteichoic acid synthesis n=24 unlinked D-alanine substituted
   24 D-alanine + 24 ATP + Palmitoyllipoteichoic acid (n=24), linked, unsubstituted => 24 AMP + 24 H2O + Palmitoyllipoteichoic acid (n=24), linked, D-alanine substituted + 24 Diphosphate  (cytosol)
   Genes: SAG0126_RS116810

44. Anteisopentadecanoyl-lipoteichoic acid synthesis n=24 unlinked D-alanine substituted
   Anteisopentadecanoyllipoteichoic acid (n=24), linked, unsubstituted + 24 D-alanine + 24 ATP => Anteisopentadecanoyllipoteichoic acid (n=24), linked, D-alanine substituted + 24 AMP + 24 H2O + 24 Diphosphate  (cytosol)
   Genes: SAG0126_RS116810

45. Isotetradecanoyl-lipoteichoic acid synthesis n=24 unlinked D-alanine substituted
   24 D-alanine + 24 ATP + Isotetradecanoyllipoteichoic acid (n=24), linked, unsubstituted => 24 AMP + 24 H2O + Isotetradecanoyllipoteichoic acid (n=24), linked, D-alanine substituted + 24 Diphosphate  (cytosol)
   Genes: SAG0126_RS116810

46. Isopentadecanoyl-lipoteichoic acid synthesis n=24 unlinked D-alanine substituted
   24 D-alanine + 24 ATP + Isopentadecanoyllipoteichoic acid (n=24), linked, unsubstituted => 24 AMP + 24 H2O + Isopentadecanoyllipoteichoic acid (n=24), linked, D-alanine substituted + 24 Diphosphate  (cytosol)
   Genes: SAG0126_RS116810

47. Isohexadecanoyl-lipoteichoic acid synthesis n=24 unlinked D-alanine substituted
   24 D-alanine + 24 ATP + Isohexadecanoyllipoteichoic acid (n=24), linked, unsubstituted => 24 AMP + 24 H2O + Isohexadecanoyllipoteichoic acid (n=24), linked, D-alanine substituted + 24 Diphosphate  (cytosol)
   Genes: SAG0126_RS116810

48. myristoyl-lipoteichoic acid synthesis (n=24), linked, N-acetylglucosamine substituted, EC 2.7.8.-
   Myristoyllipoteichoic acid (n=24), linked, unsubstituted + 24 UDP-N-acetyl-alpha-D-glucosamine(2-) <=> 24 H+ + Myristoyllipoteichoic acid (n=24), linked, N-acetyl-D-glucosamine + 24 UDP  (cytosol)
   Genes: SAG0126_RS114710

49. palmitoyl-lipoteichoic acid synthesis (n=24), linked, N-acetylglucosamine substituted, EC 2.7.8.-
   Palmitoyllipoteichoic acid (n=24), linked, unsubstituted + 24 UDP-N-acetyl-alpha-D-glucosamine(2-) <=> 24 H+ + Palmitoyllipoteichoic acid (n=24), linked, N-acetyl-D-glucosamine + 24 UDP  (cytosol)
   Genes: SAG0126_RS114710

50. anteisopentadecanoyl-lipoteichoic acid synthesis (n=24), linked, N-acetylglucosamine substituted, EC 2.7.8.-
   Anteisopentadecanoyllipoteichoic acid (n=24), linked, unsubstituted + 24 UDP-N-acetyl-alpha-D-glucosamine(2-) <=> Anteisopentadecanoyllipoteichoic acid (n=24), linked, N-acetyl-D-glucosamine + 24 H+ + 24 UDP  (cytosol)
   Genes: SAG0126_RS114710

51. isotetradecanoyl-lipoteichoic acid synthesis (n=24), linked, N-acetylglucosamine substituted, EC 2.7.8.-
   Isotetradecanoyllipoteichoic acid (n=24), linked, unsubstituted + 24 UDP-N-acetyl-alpha-D-glucosamine(2-) <=> 24 H+ + Isotetradecanoyllipoteichoic acid (n=24), linked, N-acetyl-D-glucosamine + 24 UDP  (cytosol)
   Genes: SAG0126_RS114710

52. isopentadecanoyl-lipoteichoic acid synthesis (n=24), linked, N-acetylglucosamine substituted, EC 2.7.8.-
   Isopentadecanoyllipoteichoic acid (n=24), linked, unsubstituted + 24 UDP-N-acetyl-alpha-D-glucosamine(2-) <=> 24 H+ + Isopentadecanoyllipoteichoic acid (n=24), linked, N-acetyl-D-glucosamine + 24 UDP  (cytosol)
   Genes: SAG0126_RS114710

53. isohexadecanoyl-lipoteichoic acid synthesis (n=24), linked, N-acetylglucosamine substituted, EC 2.7.8.-
   Isohexadecanoyllipoteichoic acid (n=24), linked, unsubstituted + 24 UDP-N-acetyl-alpha-D-glucosamine(2-) <=> 24 H+ + Isohexadecanoyllipoteichoic acid (n=24), linked, N-acetyl-D-glucosamine + 24 UDP  (cytosol)
   Genes: SAG0126_RS114710

54. UDP-N-acetylenolpyruvoylglucosamine reductase, EC 1.1.1.158
   H+ + NADPH + UDP-N-acetyl-3-O-(1-carboxyvinyl)-D-glucosamine => NADP+ + UDP-N-acetylmuramate  (cytosol)
   Genes: murB or SAG0126_RS116415

55. UDP-N-acetylmuramoyl-L-alanine synthetase, EC 6.3.2.8
   L-alanine + ATP + UDP-N-acetylmuramate => ADP + H+ + phosphate + UDP-N-acetylmuramoyl-L-alanine  (cytosol)
   Genes: SAG0126_RS120585

56. UDP-N-acetylmuramoyl-L-alanyl-D-glutamate synthetase, EC 6.3.2.9
   ATP + D-Glutamate + UDP-N-acetylmuramoyl-L-alanine => ADP + H+ + phosphate + UDP-N-acetylmuramoyl-L-alanyl-D-glutamate  (cytosol)
   Genes: murD or SAG0126_RS116290

57. UDP-N-acetylmuramoyl-L-alanyl-D-glutamate:L-lysine ligase
   ATP + L-lysine + UDP-N-acetylmuramoyl-L-alanyl-D-glutamate <=> ADP + H+ + phosphate + UDP-N-acetylmuramoyl-L-alanyl-alpha-D-glutamyl-L-lysine  (cytosol)
   Genes: SAG0126_RS121285 or WP_000412413.1

58. UDP-N-acetylmuramoyl-L-alanyl-D-glutamyl-meso-2,6-diaminopimelate synthetase, EC 6.3.2.13
   meso-2,6-Diaminoheptanedioate + ATP + UDP-N-acetylmuramoyl-L-alanyl-D-glutamate => ADP + H+ + phosphate + UDP-N-acetylmuramoyl-L-alanyl-D-gamma-glutamyl-meso-2,6-diaminopimelate  (cytosol)

59. UDP-N-acetylmuramoyl-L-alanyl-D-glutamyl-meso-2,6-diaminopimeloyl-D-alanyl-D-alanine synthetase, EC 6.3.2.15
   D-Alanyl-D-alanine + ATP + UDP-N-acetylmuramoyl-L-alanyl-D-gamma-glutamyl-meso-2,6-diaminopimelate => ADP + H+ + phosphate + UDP-N-acetylmuramoyl-L-alanyl-D-glutamyl-meso-2,6-diaminopimeloyl-D-alanyl-D-alanine  (cytosol)

60. Undecaprenyl diphosphate synthase, EC 2.5.1.31
   Farnesyl diphosphate + 8 Isopentenyl diphosphate => 8 Diphosphate + Undecaprenyl diphosphate  (cytosol)
   Genes: SAG0126_RS117135

61. URFGTT, EC 2.1.1.-
   2-Octaprenyl-6-methoxy-1,4-benzoquinone + S-Adenosyl-L-methionine => 2-Octaprenyl-3-methyl-6-methoxy-1,4-benzoquinone + S-Adenosyl-L-homocysteine + H+  (cytosol)
   Genes: 1154850.3.1129_13.peg or 1154850.3.1131_13.peg

Genes: SAG0126_RS114710, SAG0126_RS116820, SAG0126_RS116810, SAG0126_RS116825, dltC, SAG0126_RS116815, SAG0126_RS121285, WP_000412413.1, SAG0126_RS114330, mraY, SAG0126_RS117600, WP_000572890.1, 1154850.3.1391_5_4.peg, SAG0126_RS116690, WP_001021317.1, SAG0126_RS117730, SAG0126_RS114845, SAG0126_RS111665, SAG0126_RS112910, SAG0126_RS120750, 1154850.3.668_3.peg, WP_000139154.1, SAG0126_RS117985, QOR44_RS02635, SAG0126_RS116285, murD, SAG0126_RS116290, SAG0126_RS120585, murB, SAG0126_RS116415, SAG0126_RS114720, WP_000905325.1, SAG0126_RS117135, 1154850.3.1129_13.peg, 1154850.3.1131_13.peg